KBase model GCF_000021565.1: Cysteine and methionine metabolism
Organism: Persephonella marina EX-H1
17 reactions and 15 genes.
The model file names no subsystems; reactions are grouped by the subsystem or pathway that their identifiers have in BiGG, VMH, KEGG or MetaCyc, so a group may be only a fragment of its pathway.

1. O3-acetyl-L-serine:hydrogen-sulfide 2-amino-2-carboxyethyltransferase (rxn00649_c0), EC 2.5.1.47, 2.5.1.65
   H2S + O-Acetyl-L-serine => Acetate + L-Cysteine  (cytosol)
   Genes: PERMA_RS07850
   KEGG R00897

2. S-Adenosyl-L-homocysteine hydrolase (rxn00141_c0), EC 3.3.1.1
   H2O + S-Adenosyl-homocysteine <=> Homocysteine + Adenosine  (cytosol)
   Genes: PERMA_RS02775
   KEGG R00192

3. 5-Methyltetrahydropteroyltri-L-glutamate:L-homocysteine S-methyltransferase (rxn03052_c0), EC 2.1.1.14
   Homocysteine + 5-Methyltetrahydropteroyltri-L-glutamate <=> L-Methionine + Tetrahydropteroyltri-L-glutamate  (cytosol)
   Genes: PERMA_RS08375
   KEGG R04405

4. ATP:L-methionine S-adenosyltransferase (rxn00126_c0), EC 2.5.1.6
   H2O + ATP + L-Methionine => Phosphate + PPi + S-Adenosyl-L-methionine + H+  (cytosol)
   Genes: PERMA_RS01985 or PERMA_RS02790
   KEGG R00177

5. S-adenosyl-L-methionine carboxy-lyase [(5-deoxy-5-adenosyl)(3-aminopropyl)methylsulfonium-forming] (rxn00127_c0), EC 4.1.1.50
   S-Adenosyl-L-methionine + H+ => CO2 + S-Adenosylmethioninamine  (cytosol)
   Genes: PERMA_RS08275
   KEGG R00178

6. S-Adenosylmethioninamine:putrescine 3-aminopropyltransferase (rxn01406_c0), EC 2.5.1.16
   Putrescine + S-Adenosylmethioninamine => H+ + 5-Methylthioadenosine + Spermidine  (cytosol)
   Genes: PERMA_RS07130
   KEGG R01920

7. S-methyl-5'-thioadenosine:phosphate S-methyl-5-thio-alpha-D-ribosyl-transferase (rxn01022_c0), EC 2.4.2.28
   Phosphate + 5-Methylthioadenosine <=> Adenine + methylthioribose-1-phosphate  (cytosol)
   Genes: PERMA_RS04640
   KEGG R01402

8. 5-Methylthio-5-deoxy-D-ribose-1-phosphate ketol-isomerase (rxn03057_c0), EC 5.3.1.23
   methylthioribose-1-phosphate <=> methylthioribulose-1-phosphate  (cytosol)
   Genes: PERMA_RS02480
   KEGG R04420

9. S-Methyl-5-thio-D-ribulose-1-phosphate hydro-lyase (rxn05104_c0), EC 4.2.1.109
   methylthioribulose-1-phosphate => H2O + 2,3-diketo5-methylthio-1-phosphopentane  (cytosol)
   Genes: PERMA_RS09300
   KEGG R07392

10. 2,3-diketo-5-methylthiopentyl-1-phosphate keto---enol-isomerase (rxn05105_c0), EC 3.1.3.77, 5.3.2.5
   2,3-diketo5-methylthio-1-phosphopentane <=> 2-Hydroxy-3-keto-5-methylthiopentenyl-1-phosphate  (cytosol)
   Genes: PERMA_RS02025 or PERMA_RS04120
   KEGG R07393

11. 2-hydroxy-5-(methylthio)-3-oxopent-1-enyl phosphate phosphohydrolase (rxn05106_c0), EC 3.1.3.77, 3.1.3.87
   H2O + 2-Hydroxy-3-keto-5-methylthiopentenyl-1-phosphate => Phosphate + 1,2-dihydroxy-3-keto-5-methylthiopentene  (cytosol)
   Genes: PERMA_RS04120 or PERMA_RS02030
   KEGG R07394

12. 1,2-dihydroxy-5-(methylthio)pent-1-en-3-one:oxygen oxidoreductase (formate-forming) (rxn05092_c0), EC 1.13.11.54
   O2 + 1,2-dihydroxy-3-keto-5-methylthiopentene => Formate + 2 H+ + 4-methylthio 2-oxobutyrate  (cytosol)
   Genes: PERMA_RS09305
   KEGG R07364

13. 2-keto-4-methylthiobutyrate transamination (rxn05108_c0), EC 2.6.1.5, 2.6.1.57
   L-Glutamate + 4-methylthio 2-oxobutyrate => 2-Oxoglutarate + L-Methionine  (cytosol)
   KEGG R07396

14. 5-Methyltetrahydrofolate:L-homocysteine S-methyltransferase (rxn00693_c0), EC 2.1.1.13
   Homocysteine + 5-Methyltetrahydrofolate <=> L-Methionine + Tetrahydrofolate  (cytosol)
   Genes: PERMA_RS08280
   KEGG R00946

15. L-Cysteine hydrogen-sulfide-lyase (deaminating; pyruvate-forming) (rxn00566_c0), EC 4.1.99.1, 4.4.1.1, 4.4.1.28
   NH3 + Pyruvate + H+ + H2S => H2O + L-Cysteine  (cytosol)
   KEGG R00782

16. Succinyl-CoA:L-homoserine O-succinyltransferase (rxn01304_c0), EC 2.3.1.46
   Succinyl-CoA + L-Homoserine => CoA + O-Succinyl-L-homoserine  (cytosol)
   KEGG R01777

17. O4-succinyl-L-homoserine:hydrogen sulfide S-(3-amino-3-carboxypropyl)transferase (rxn05957_c0), EC 2.5.1.-, 2.5.1.48
   H2S + O-Succinyl-L-homoserine => Succinate + Homocysteine  (cytosol)
   KEGG R01288

Genes: PERMA_RS07850, PERMA_RS09300, PERMA_RS02480, PERMA_RS04640, PERMA_RS08375, PERMA_RS01985, PERMA_RS02790, PERMA_RS09305, PERMA_RS08280, PERMA_RS07130, PERMA_RS02775, PERMA_RS04120, PERMA_RS02030, PERMA_RS08275, PERMA_RS02025